One subsystem of Mus musculus (alejandrocs98/masters-thesis), a genome-scale metabolic model of Mus musculus: 42 reactions and 78 genes.

1. Alcohol dehydrogenase (ethanol), EC 1.1.1.1, 1.1.1.71
   Ethanol + NAD+ => Acetaldehyde + H+ + NADH  (cytoplasm)
   Genes: Adh1 or Adhfe1 or Adh4 or Adh6b or Ptgr3 or Adh5 or Adh7

2. Aldehyde dehydrogenase (acetaldehyde, NADP), EC 1.2.1.-, 1.2.1.4, 1.2.1.5
   Acetaldehyde + H2O + NADP+ => Acetate + 2 H+ + NADPH  (cytoplasm)
   Genes: Aldh9a1 or Aldh3b1 or Aldh3a1 or Aldh1a2 or Aldh3b3 or Aldh3b2 or Aldh3a2 or Aldh1b1

3. Acetyl-CoA synthetase, EC 6.2.1.1
   Acetate + ATP + CoA => Acetyl Coenzyme A + AMP + Diphosphate  (cytoplasm)
   Genes: Aacs or Acss2

4. Aldehyde dehydrogenase (acetaldehyde, NAD), EC 1.2.1.3, 1.2.1.5
   Acetaldehyde + H2O + NAD+ => Acetate + 2 H+ + NADH  (cytoplasm)
   Genes: Aldh3a1 or Aldh7a1 or Aldh1a2 or Aldh3a2 or Aldh3b3 or Aldh3b2 or Aldh3b1 or Aldh1a1 or Aldh9a1 or Aldh1a3 or Aldh1b1

5. Alcohol dehydrogenase (ethanol, NADP), EC 1.1.1.1, 1.1.1.184, 1.1.1.2, 1.1.1.21, 1.1.1.71
   Ethanol + NADP+ => Acetaldehyde + H+ + NADPH  (cytoplasm)
   Genes: Akr1a1

6. Aldehyde dehydrogenase  acetylaldehyde  NAD   mitochondrial, EC 1.2.1.3, 1.2.1.5
   Acetaldehyde + H2O + NAD+ => Acetate + 2 H+ + NADH  (mitochondrion)
   Genes: Aldh1b1 or Aldh2

7. Acetyl CoA synthetase, EC 6.2.1.1
   Acetate + ATP + CoA => Acetyl Coenzyme A + AMP + Diphosphate  (mitochondrion)
   Genes: Acss1

8. Catalase A, peroxisomal (ethanol), EC 1.11.1.6
   Ethanol + Hydrogen Peroxide => Acetaldehyde + 2 H2O  (peroxisome)
   Genes: Cat

9. Ethanol monooxygenase
   Ethanol + H+ + NADPH + Oxygen => Acetaldehyde + 2 H2O + NADP+  (cytoplasm)
   Genes: Cyp2e1

10. Glycerol-3-phosphate dehydrogenase (FAD), mitochondrial, EC 1.1.99.5
   FAD [mitochondrion] + Glycerol 3-Phosphate [cytoplasm] => Dihydroxyacetone Phosphate [cytoplasm] + FADH2 [mitochondrion]
   Genes: Gpd2

11. Fructose-bisphosphate aldolase, EC 4.1.2.13
   D-Fructose 1,6-Bisphosphate <=> Dihydroxyacetone Phosphate + Glyceraldehyde 3-Phosphate  (cytoplasm)
   Genes: Aldoa or Aldoc or Aldob

12. Triose-phosphate isomerase, EC 5.3.1.1
   Dihydroxyacetone Phosphate <=> Glyceraldehyde 3-Phosphate  (cytoplasm)
   Genes: Tpi1

13. Glyceraldehyde-3-phosphate dehydrogenase, EC 1.2.1.12, 1.2.1.59
   Glyceraldehyde 3-Phosphate + NAD+ + Orthophosphate <=> 3-Phospho-D-Glyceroyl Phosphate + H+ + NADH  (cytoplasm)
   Genes: Gapdh or Gapdh-ps15 or Gapdhs

14. Diphosphoglyceromutase, EC 5.4.2.4
   3-Phospho-D-Glyceroyl Phosphate <=> 2,3-Bisphosphonato-D-Glycerate + H+  (cytoplasm)
   Genes: Bpgm or Pgam1 or Pgam2

15. Diphosphoglycerate phosphatase
   2,3-Bisphosphonato-D-Glycerate + H2O => 3-Phospho-D-Glycerate + Orthophosphate  (cytoplasm)
   Genes: Bpgm or Pgam1 or Pgam2

16. Phosphoglycerate kinase, EC 2.7.2.3
   3-Phospho-D-Glycerate + ATP <=> 3-Phospho-D-Glyceroyl Phosphate + ADP  (cytoplasm)
   Genes: Pgk1 or Mia3 or Pgk2

17. Acylphosphatase, EC 3.6.1.7
   3-Phospho-D-Glyceroyl Phosphate + H2O => 3-Phospho-D-Glycerate + H+ + Orthophosphate  (cytoplasm)
   Genes: Rwdd2a or Acyp2 or Acyp1

18. Phosphoglycerate mutase, EC 5.4.2.1, 5.4.2.11, 5.4.2.12
   2-Phospho-D-Glycerate <=> 3-Phospho-D-Glycerate  (cytoplasm)
   Genes: Bpgm or Pgam1 or Pgam2

19. Pyruvate dehydrogenase, EC 1.2.1.51, 1.2.4.1, 1.8.1.4, 2.3.1.12
   CoA + NAD+ + Pyruvate => Acetyl Coenzyme A + CO2 + NADH  (mitochondrion)
   Genes: (Dld and Pdhx and Pdha2 and Pdhb and Dlat) or (Dld and Pdhx and Pdha1 and Pdhb and Dlat)

20. Phosphoenolpyruvate carboxykinase (GTP), EC 4.1.1.32
   GTP + Oxaloacetate => CO2 + GDP + Phosphoenolpyruvate  (mitochondrion)
   Genes: Pck2 or Pck1

21. (S)-Lactate:NAD+ oxidoreductase Glycolysis / Gluconeogenesis / Pyruvate metabolism EC:1.1.1.27
   (S)-Lactate + NAD+ <=> H+ + NADH + Pyruvate  (peroxisome)
   Genes: Ldhb or Ldha or Ldhc

22. Sn-Glycerol-3-phosphate:NAD+ 2-oxidoreductase Glycerophospholipid metabolism EC:1.1.1.8, EC 1.1.1.94
   Glycerol 3-Phosphate + NAD+ <=> Dihydroxyacetone Phosphate + H+ + NADH  (peroxisome)
   Genes: Gpd1

23. Glycolysis / Glyconeogenesis EC:2.7.1.1
   D-Glucose + Iinosine-5'-Triphosphate => D-Glucose 6-Phosphate + H+ + Inosine-5'-Diphosphate  (cytoplasm)
   Genes: Gck or Hk1 or Hk2 or Hk3

24. Glucose-6-phosphate isomerase, EC 5.3.1.9
   D-Glucose 6-Phosphate <=> D-Fructose 6-Phosphate  (cytoplasm)
   Genes: Gpi1

25. Phosphofructokinase, EC 2.7.1.11
   ATP + D-Fructose 6-Phosphate => ADP + D-Fructose 1,6-Bisphosphate + H+  (cytoplasm)
   Genes: Pfkp or Pfkl or (Pfkp and Pfkl) or (Pfkp and Pfkm) or Pfkm or (Pfkl and Pfkm) or (Pfkm and Pfkl)

26. Fructose-bisphosphatase, EC 3.1.3.11
   D-Fructose 1,6-Bisphosphate + H2O => D-Fructose 6-Phosphate + Orthophosphate  (cytoplasm)
   Genes: Fbp1 or Fbp2

27. Beta-D-Glucose 6-Phosphate Ketol-Isomerase
   Beta-D-Glucose-6-Phosphate <=> D-Fructose 6-Phosphate  (cytoplasm)
   Genes: Gpi1

28. Phosphoglucomutase, EC 5.4.2.2, 5.4.2.5, 5.4.2.8
   D-Glucose 1-Phosphate <=> D-Glucose 6-Phosphate  (cytoplasm)
   Genes: Pgm1 or Pgm2

29. Alpha-D-Glucose 6-Phosphate Ketol-Isomerase
   Beta-D-Glucose-6-Phosphate <=> D-Glucose 6-Phosphate  (cytoplasm)
   Genes: Gpi1

30. Enolase, EC 4.2.1.11
   2-Phospho-D-Glycerate <=> H2O + Phosphoenolpyruvate  (cytoplasm)
   Genes: Eno1b or Eno1 or Eno3 or Eno2

31. Pyruvate kinase(3), EC 2.7.1.40
   GDP + H+ + Phosphoenolpyruvate => GTP + Pyruvate  (cytoplasm)
   Genes: Pklr

32. Phosphoenolpyruvate carboxykinase (GTP), EC 4.1.1.32
   GTP + Oxaloacetate => CO2 + GDP + Phosphoenolpyruvate  (cytoplasm)
   Genes: Pck1

33. Pyruvate kinase(4), EC 2.7.1.40
   Cytidine-5'-DIphosphate + H+ + Phosphoenolpyruvate => Cytidine-5'-Triphosphate + Pyruvate  (cytoplasm)
   Genes: Pklr

34. L-lactate dehydrogenase, EC 1.1.1.27
   (S)-Lactate + NAD+ <=> H+ + NADH + Pyruvate  (cytoplasm)
   Genes: (Ldhb and Ldha) or Ldhal6b or Ldha or Ldhb or Ldhc or Uevld

35. Pyruvate kinase(2), EC 2.7.1.40
   H+ + Phosphoenolpyruvate + Uridine Diphosphate => Pyruvate + Uridine-5'-TrIphosphate  (cytoplasm)
   Genes: Pklr

36. DATP:pyruvate O2-phosphotransferase Purine metabolism EC:2.7.1.40
   Deoxyadenosine Diphosphate + H+ + Phosphoenolpyruvate => Deoxyadenosine Triphosphate + Pyruvate  (cytoplasm)
   Genes: Pklr

37. Glycolysis / Glyconeogenesis EC:2.7.1.1, EC 2.7.1.2
   Deoxyadenosine Triphosphate + D-Glucose => Deoxyadenosine Diphosphate + D-Glucose 6-Phosphate + H+  (cytoplasm)
   Genes: Gck or Hk1 or Hk2 or Hk3

38. DGTP:pyruvate 2-O-phosphotransferase, cytosol, EC 2.7.1.40
   Deoxyguanosine-5'-Diphosphate + H+ + Phosphoenolpyruvate => Deoxyguanosine-5'-Triphosphate + Pyruvate  (cytoplasm)
   Genes: Pklr

39. Pyruvate kinase, EC 2.7.1.40
   ADP + H+ + Phosphoenolpyruvate => ATP + Pyruvate  (cytoplasm)
   Genes: Pkm or Pklr

40. Hexokinase (D-glucose:ATP), EC 2.7.1.1, 2.7.1.2
   ATP + D-Glucose => ADP + D-Glucose 6-Phosphate + H+  (cytoplasm)
   Genes: Hk1 or Hkdc1 or Gck or Hk2 or Hk3

41. Carbamoyl phosphate phosphotransferase, endoplasmic reticulum
   Carbamoyl Phosphate + D-Glucose + H+ => CO2 + D-Glucose 6-Phosphate + Ammonium  (endoplasmic_reticulum)
   Genes: G6pc1 or G6pc2 or G6pc3

42. Glucose-6-phosphate phosphatase, edoplasmic reticular, EC 3.1.3.58, 3.1.3.9
   D-Glucose 6-Phosphate + H2O => D-Glucose + Orthophosphate  (endoplasmic_reticulum)
   Genes: G6pc2 or G6pc1 or G6pc3

Genes: Acss1, Adh1, Adhfe1, Adh4, Adh6b, Ptgr3, Adh5, Adh7, Akr1a1, Aldh1b1, Aldh2, Aldh9a1, Aldh3b1, Aldh3a1, Aldh1a2, Aldh3b3, Aldh3b2, Aldh3a2, Cat, G6pc1, G6pc2, G6pc3, Bpgm, Pgam1, Pgam2, Cyp2e1, Gpd2, Dld, Pdhx, Pdha2, Pdhb, Dlat, Pdha1, Pck1, Pck2, Pklr, Ldhb, Ldha, Ldhc, Gpd1, Gck, Hk1, Hk2, Hk3, Aacs, Acss2, Eno1b, Eno1, Eno3, Eno2, Aldoa, Aldoc, Aldob, Fbp1, Fbp2, Gapdh, Gapdh-ps15, Gapdhs, Hkdc1, Gpi1, Pgk1, Mia3, Pgk2, Pgm1, Pgm2, Tpi1, Rwdd2a, Acyp2, Acyp1, Aldh7a1, Aldh1a1, Aldh1a3, Ldhal6b, Uevld, Pfkp, Pfkl, Pfkm, Pkm

Subsystem: Glycolysis/gluconeogenesis